A KEGG organism pathway
Organism: Bacillus amyloliquefaciens CC178 (Prokaryotes > Bacteria > Bacilli > Bacillus)
Genes are placed on KEGG's reference pathway by orthology. The organism may not use every step.
Only part of this genome's gene assignments is listed here.

Genes
* U471_06760: NAD-dependent DNA ligase LigA [K01972; EC 6.5.1.2]
* U471_39030: replicative DNA helicase [K02314; EC 5.6.2.3]
* U471_24340: DNA primase [K02316; EC 2.7.7.101]
* U471_27160: DNA polymerase I [K02335; EC 2.7.7.7]
* U471_27330: DNA polymerase III DnaE [K02337; EC 2.7.7.7]
* U471_00020: DNA polymerase III subunit beta [K02338; EC 2.7.7.7]
* U471_24680: DNA polymerase III subunit delta [K02340; EC 2.7.7.7]
* U471_00340: DNA polymerase III subunit delta' [K02341; EC 2.7.7.7]
* U471_00220: DNA polymerase III subunit gamma and tau [K02343; EC 2.7.7.7]
* U471_34900: hypothetical protein [K03111]
* U471_39560: single-strand DNA-binding protein [K03111]
* U471_16290: ribonuclease HII [K03470; EC 3.1.26.4]
* U471_26670: ribonuclease HIII [K03471; EC 3.1.26.4]
* U471_16830: DNA polymerase III PolC [K03763; EC 2.7.7.7]

The pathway described above: DNA replication - Bacillus amyloliquefaciens CC178
KEGG pathway bamc03030
Class: Genetic Information Processing > Replication and repair
